A KEGG organism pathway
Organism: Chlamydia trachomatis L2b/LST (Prokaryotes > Bacteria > Chlamydiota > Chlamydia)
Projected from a reference pathway through KEGG orthologs, so not all of it need apply to this organism.

## Reaction sequence 1
Step 1: 2-Oxoglutarate + Enzyme N6-(lipoyl)lysine => [Dihydrolipoyllysine-residue succinyltransferase] S-succinyldihydrolipoyllysine. 2-Oxoglutarate + Thiamin diphosphate <=> 3-Carboxy-1-hydroxypropyl-ThPP + CO2 (R00621, EC 1.2.4.2). Catalysed by 2-oxoglutarate dehydrogenase E1 component: L2BLST_00056. Then: 3-Carboxy-1-hydroxypropyl-ThPP + Enzyme N6-(lipoyl)lysine <=> [Dihydrolipoyllysine-residue succinyltransferase] S-succinyldihydrolipoyllysine + Thiamin diphosphate (R03316, EC 1.2.4.2). Catalysed by 2-oxoglutarate dehydrogenase E1 component: L2BLST_00056. Alternatively: 2-Oxoglutarate + Enzyme N6-(lipoyl)lysine <=> [Dihydrolipoyllysine-residue succinyltransferase] S-succinyldihydrolipoyllysine + CO2 (R01700, EC 1.2.4.2). Catalysed by 2-oxoglutarate dehydrogenase E1 component: L2BLST_00056.
Step 2: [Dihydrolipoyllysine-residue succinyltransferase] S-succinyldihydrolipoyllysine <=> Succinyl-CoA + Enzyme N6-(dihydrolipoyl)lysine. Succinyl-CoA + Enzyme N6-(dihydrolipoyl)lysine <=> CoA + [Dihydrolipoyllysine-residue succinyltransferase] S-succinyldihydrolipoyllysine (R02570, EC 2.3.1.61). Catalysed by 2-oxoglutarate dehydrogenase E2 component (dihydrolipoamide succinyltransferase): L2BLST_00057, L2BLST_00414.
Step 3: Enzyme N6-(dihydrolipoyl)lysine <=> Enzyme N6-(lipoyl)lysine. Enzyme N6-(dihydrolipoyl)lysine + NAD+ <=> Enzyme N6-(lipoyl)lysine + NADH + H+ (R07618, EC 1.8.1.4). Catalysed by dihydrolipoyl dehydrogenase: L2BLST_00584.
Step 4: Succinyl-CoA <=> Succinate. ATP + Succinate + CoA <=> ADP + Orthophosphate + Succinyl-CoA (R00405, EC 6.2.1.5). Catalysed by succinyl-CoA synthetase alpha subunit: L2BLST_00875; succinyl-CoA synthetase beta subunit: L2BLST_00874.
Step 5: Succinate <=> Fumarate. Quinone + Succinate <=> Hydroquinone + Fumarate (R02164, EC 1.3.5.1). Catalysed by succinate dehydrogenase flavoprotein subunit: L2BLST_00619; succinate dehydrogenase iron-sulfur subunit: L2BLST_00618; succinate dehydrogenase cytochrome b subunit: L2BLST_00620.
Step 6: Fumarate <=> (S)-Malate. (S)-Malate <=> Fumarate + H2O (R01082, EC 4.2.1.2). Catalysed by fumarate hydratase, class II: L2BLST_00912.
Step 7: (S)-Malate <=> Oxaloacetate. (S)-Malate + NAD+ <=> Oxaloacetate + NADH + H+ (R00342, EC 1.1.1.37). Catalysed by malate dehydrogenase: L2BLST_00389.

## Reaction sequence 2
Step 1: Pyruvate + Thiamin diphosphate => 2-(alpha-Hydroxyethyl)thiamine diphosphate. Pyruvate + Thiamin diphosphate <=> 2-(alpha-Hydroxyethyl)thiamine diphosphate + CO2 (R00014, EC 1.2.4.1). Catalysed by pyruvate dehydrogenase E1 component subunit alpha: L2BLST_00250; pyruvate dehydrogenase E1 component subunit beta: L2BLST_00251.
Step 2: 2-(alpha-Hydroxyethyl)thiamine diphosphate + Enzyme N6-(lipoyl)lysine <=> [Dihydrolipoyllysine-residue acetyltransferase] S-acetyldihydrolipoyllysine + Thiamin diphosphate (R03270, EC 1.2.4.1). Catalysed by pyruvate dehydrogenase E1 component subunit alpha: L2BLST_00250; pyruvate dehydrogenase E1 component subunit beta: L2BLST_00251.
Step 3: [Dihydrolipoyllysine-residue acetyltransferase] S-acetyldihydrolipoyllysine <=> Acetyl-CoA + Enzyme N6-(dihydrolipoyl)lysine. Acetyl-CoA + Enzyme N6-(dihydrolipoyl)lysine <=> CoA + [Dihydrolipoyllysine-residue acetyltransferase] S-acetyldihydrolipoyllysine (R02569, EC 2.3.1.12). Catalysed by pyruvate dehydrogenase E2 component (dihydrolipoyllysine-residue acetyltransferase): L2BLST_00252.
Alternative to steps 1-3: Pyruvate => Acetyl-CoA. Pyruvate + CoA + NAD+ <=> Acetyl-CoA + CO2 + NADH + H+ (R00209, EC 1.2.1.104). Catalysed by pyruvate dehydrogenase E1 component subunit alpha: L2BLST_00250; pyruvate dehydrogenase E1 component subunit beta: L2BLST_00251; dihydrolipoyl dehydrogenase: L2BLST_00584; pyruvate dehydrogenase E2 component (dihydrolipoyllysine-residue acetyltransferase): L2BLST_00252.
Step 4: Enzyme N6-(dihydrolipoyl)lysine <=> Enzyme N6-(lipoyl)lysine. Reaction R07618 (L2BLST_00584), as in step 3 of reaction sequence 1.

## Further reactions
Oxaloacetate => Phosphoenolpyruvate. GTP + Oxaloacetate <=> GDP + Phosphoenolpyruvate + CO2 (R00431, EC 4.1.1.32). Catalysed by phosphoenolpyruvate carboxykinase (GTP): L2BLST_00750.
Oxaloacetate => Phosphoenolpyruvate. ITP + Oxaloacetate <=> IDP + Phosphoenolpyruvate + CO2 (R00726, EC 4.1.1.32). Catalysed by phosphoenolpyruvate carboxykinase (GTP): L2BLST_00750.

## Compounds on the reference map, across all species
Pyruvate; Acetyl-CoA; 2-Oxoglutarate; Oxaloacetate; Succinate; Thiamin diphosphate; Phosphoenolpyruvate; Succinyl-CoA; Fumarate; (S)-Malate; Citrate; Isocitrate; cis-Aconitate; 2-(alpha-Hydroxyethyl)thiamine diphosphate; Oxalosuccinate; 3-Carboxy-1-hydroxypropyl-ThPP; Enzyme N6-(lipoyl)lysine; Enzyme N6-(dihydrolipoyl)lysine; [Dihydrolipoyllysine-residue succinyltransferase] S-succinyldihydrolipoyllysine; [Dihydrolipoyllysine-residue acetyltransferase] S-acetyldihydrolipoyllysine

Name of this pathway: Citrate cycle (TCA cycle) - Chlamydia trachomatis L2b/LST
KEGG pathway ctrl00020
Class: Metabolism > Carbohydrate metabolism

The citrate cycle (TCA cycle, Krebs cycle) is an important aerobic pathway for the final steps of the oxidation of carbohydrates and fatty acids. The cycle starts with acetyl-CoA, the activated form of acetate, derived from glycolysis and pyruvate oxidation for carbohydrates and from beta oxidation of fatty acids. The two-carbon acetyl group in acetyl-CoA is transferred to the four-carbon compound of oxaloacetate to form the six-carbon compound of citrate. In a series of reactions two carbons in citrate are oxidized to CO2 and the reaction pathway supplies NADH for use in the oxidative phosphorylation and other metabolic processes. The pathway also supplies important precursor metabolites including 2-oxoglutarate. At the end of the cycle the remaining four-carbon part is transformed back to oxaloacetate. According to the genome sequence data, many organisms seem to lack genes for the full cycle, but contain genes for specific segments.

## Modules complete in this genome
Citrate cycle, second carbon oxidation, 2-oxoglutarate => oxaloacetate (M00011)
Pyruvate oxidation, pyruvate => acetyl-CoA (M00307)

## Related pathways
Glycolysis / Gluconeogenesis; Fatty acid biosynthesis; Oxidative phosphorylation; Alanine, aspartate and glutamate metabolism; Valine, leucine and isoleucine degradation; D-Amino acid metabolism; Glyoxylate and dicarboxylate metabolism
